A KEGG organism pathway
Organism: Campylobacter jejuni subsp. jejuni IA3902 (Prokaryotes > Bacteria > Campylobacterota > Campylobacter)
Projected from a reference pathway through KEGG orthologs, so not all of it need apply to this organism.

Reactions
  Nicotinate D-ribonucleotide <=> Deamino-NAD+. ATP + Nicotinate D-ribonucleotide <=> Diphosphate + Deamino-NAD+ (R03005, EC 2.7.7.18). Catalysed by nicotinate-nucleotide adenylyltransferase: nadD (CJSA_1335).
  Deamino-NAD+ => NAD+. ATP + Deamino-NAD+ + Ammonia <=> AMP + Diphosphate + NAD+ (R00189, EC 6.3.1.5). Catalysed by NAD+ synthase: nadE (CJSA_0766).
  Nicotinate D-ribonucleotide <=> Nicotinate. Nicotinate D-ribonucleotide + Diphosphate + ADP + Orthophosphate <=> Nicotinate + 5-Phospho-alpha-D-ribose 1-diphosphate + ATP + H2O + H+ (R01724, EC 6.3.4.21). Catalysed by nicotinate phosphoribosyltransferase: CJSA_0207.
  Nicotinate D-ribonucleotide => Nicotinate D-ribonucleoside. Nicotinate D-ribonucleotide + H2O <=> Nicotinate D-ribonucleoside + Orthophosphate (R03346, EC 3.1.3.5). Catalysed by 5'/3'-nucleotidase: surE (CJSA_0267).
  Nicotinamide D-ribonucleotide <=> NAD+. ATP + Nicotinamide D-ribonucleotide <=> Diphosphate + NAD+ (R00137, EC 2.7.7.18). Catalysed by nicotinate-nucleotide adenylyltransferase: nadD.
  NAD+ => NADP+. ATP + NAD+ <=> ADP + NADP+ (R00104, EC 2.7.1.23). Catalysed by NAD+ kinase: pnk (CJSA_0608).
  NAD+ => Nicotinamide. NAD+ + Histone N6-acetyl-L-lysine + H2O <=> Nicotinamide + Histone-L-lysine + O-Acetyl-ADP-ribose + H+ (R10633, EC 2.3.1.286). Catalysed by NAD-dependent protein deacetylase/lipoamidase: npdA (CJSA_0993).
  NAD+ => Nicotinamide. NAD+ + Protein N6-acetyl-L-lysine + H2O <=> Nicotinamide + Protein lysine + O-Acetyl-ADP-ribose + H+ (R10634, EC 2.3.1.286). Catalysed by NAD-dependent protein deacetylase/lipoamidase: npdA.
  Nicotinamide D-ribonucleotide => Nicotinate D-ribonucleotide. Nicotinamide D-ribonucleotide + H2O <=> Nicotinate D-ribonucleotide + Ammonia (R02322, EC 3.5.1.42). Catalysed by nicotinamide-nucleotide amidase: CJSA_1005.
  Nicotinamide D-ribonucleotide => Nicotinamide-beta-riboside. Nicotinamide D-ribonucleotide + H2O <=> Nicotinamide-beta-riboside + Orthophosphate (R02323, EC 3.1.3.5). Catalysed by 5'/3'-nucleotidase: surE.

Name of this pathway: Nicotinate and nicotinamide metabolism - Campylobacter jejuni subsp. jejuni IA3902
KEGG pathway cji00760
Class: Metabolism > Metabolism of cofactors and vitamins
